Cardiolipin Biosynthesis CL(16:0/16:0/18:2(9Z,12Z)/20:1(11Z)) (SMP0098282, PW099305)

Organism: Drosophila melanogaster
Category: Metabolic

Steps
1. NADH + Dihydroxyacetone phosphate + Hydrogen Ion => NAD + Glycerol 3-phosphate; catalysed by Glycerol-3-phosphate dehydrogenase [NAD(+)], cytoplasmic (Gpdh)
2. Palmityl-CoA + Glycerol 3-phosphate => Coenzyme A + LPA(16:0/0:0); catalysed by BcDNA.GH07066 (mino)
3. Palmityl-CoA + LPA(16:0/0:0) => Coenzyme A + PA(16:0/16:0); catalysed by 1-acyl-sn-glycerol-3-phosphate acyltransferase (Agpat1)
4. Transport: PA(16:0/16:0) [Mitochondrial Outer Membrane] => PA(16:0/16:0) [Mitochondrial Inner Membrane]
5. Cytidine triphosphate + PA(16:0/16:0) => Pyrophosphate + CDP-DG(16:0/16:0); catalysed by Phosphatidate cytidylyltransferase (CdsA-RA); EC 2.7.7.41
6. Glycerol 3-phosphate + CDP-DG(16:0/16:0) => Cytidine monophosphate + PGP(16:0/16:0); catalysed by CDP-diacylglycerol--glycerol-3-phosphate 3-phosphatidyltransferase (PL D); EC 2.7.8.5
7. Water + PGP(16:0/16:0) => PG(16:0/16:0) + Phosphate; catalysed by Phosphatidylglycerophosphatase and protein-tyrosine phosphatase 1 (PTPMT1)
8. PG(16:0/16:0) + CDP-DG(18:2(9Z,12Z)/20:1(11Z)) => Cytidine monophosphate + CL(16:0/16:0/18:2(9Z,12Z)/20:1(11Z)); catalysed by Probable cardiolipin synthase (CMP-forming) (CLS)

Linked pathways
Glycolysis via Dihydroxyacetone phosphate

Proteins
Phosphatidate cytidylyltransferase (CdsA-RA, B6IDT4); BcDNA.GH07066 (mino, Q9Y137); 1-acyl-sn-glycerol-3-phosphate acyltransferase (Agpat1, Q9VYJ4); Glycerol-3-phosphate dehydrogenase [NAD(+)], cytoplasmic (Gpdh, Q9VML0); CDP-diacylglycerol--glycerol-3-phosphate 3-phosphatidyltransferase (PL D, Q9VE36); Phosphatidylglycerophosphatase and protein-tyrosine phosphatase 1 (PTPMT1, Q9VCI6); Probable cardiolipin synthase (CMP-forming) (CLS, Q9VBN4)

Metabolites
CDP-DG(16:0/16:0); CDP-DG(18:2(9Z,12Z)/20:1(11Z)); CL(16:0/16:0/18:2(9Z,12Z)/20:1(11Z)); Coenzyme A; Cytidine monophosphate; Cytidine triphosphate; Dihydroxyacetone phosphate; Glycerol 3-phosphate; Hydrogen Ion; LPA(16:0/0:0); NAD; NADH; PA(16:0/16:0); PG(16:0/16:0); PGP(16:0/16:0); Palmityl-CoA; Phosphate; Pyrophosphate; Water

Summary
Cardiolipin (CL) is an important component of the inner mitochondrial membrane where it constitutes about 20% of the total lipid composition. It is essential for the optimal function of numerous enzymes that are involved in mitochondrial energy metabolism (Wikipedia). Cardiolipin biosynthesis occurs mainly in the mitochondria, but there also exists an alternative synthesis route for CDP-diacylglycerol that takes place in the endoplasmic reticulum. This second route may supplement this pathway. All membrane-localized enzymes are coloured dark green in the image. First, dihydroxyacetone phosphate (or glycerone phosphate) from glycolysis is used by the cytosolic enzyme glycerol-3-phosphate dehydrogenase [NAD(+)] to synthesize sn-glycerol 3-phosphate. Second, the mitochondrial outer membrane enzyme glycerol-3-phosphate acyltransferase esterifies an acyl-group to the sn-1 position of sn-glycerol 3-phosphate to form 1-acyl-sn-glycerol 3-phosphate (lysophosphatidic acid or LPA). Third, the enzyme 1-acyl-sn-glycerol-3-phosphate acyltransferase converts LPA into phosphatidic acid (PA or 1,2-diacyl-sn-glycerol 3-phosphate) by esterifying an acyl-group to the sn-2 position of the glycerol backbone. PA is then transferred to the inner mitochondrial membrane to continue cardiolipin synthesis. Fourth, magnesium-dependent phosphatidate cytidylyltransferase catalyzes the conversion of PA into CDP-diacylglycerol. Fifth, CDP-diacylglycerol--glycerol-3-phosphate 3-phosphatidyltransferase synthesizes phosphatidylglycerophosphate (PGP). Sixth, phosphatidylglycerophosphatase and protein-tyrosine phosphatase dephosphorylates PGP to form phosphatidylglycerol (PG). Last, cardiolipin synthase catalyzes the synthesis of cardiolipin by transferring a phosphatidyl group from a second CDP-diacylglycerol to PG. It requires a divalent metal cation cofactor.